Phenylalanine metabolism in Mycobacterium tuberculosis (strain ATCC 35801 / TMC 107 / Erdman)
Subsystem of Path2Models BMID000000142448, a genome-scale metabolic model of Mycobacterium tuberculosis (strain ATCC 35801 / TMC 107 / Erdman). It holds 12 reactions and 39 genes.
The model assigns no subsystems; reactions are grouped by the KEGG pathway of their KEGG reaction, so a group may be only a fragment of its pathway. Arrows are two-way because the pipeline did not curate directions.

1. R02601, EC 4.2.1.-, 4.2.1.80
   H2O + 2-Hydroxy-2,4-pentadienoate <-> 4-hydroxy-2-oxopentanoate  (intracellular)
   Genes: ERDMAN_3880

2. 4-hydroxy-2-oxopentanoate pyruvate-lyase (acetaldehyde-forming), EC 4.1.3.39
   pyruvate + acetaldehyde <-> 4-hydroxy-2-oxopentanoate  (intracellular)
   Genes: ERDMAN_3810 or ERDMAN_3878

3. Phenethylamine:oxygen oxidoreductase (deaminating), EC 1.4.3.21, 1.4.3.22, 1.4.3.4, 1.4.3.6
   H2O + dioxygen + phenylethylamine <-> NH4(+) + hydrogen peroxide + phenylacetaldehyde  (intracellular)
   Genes: ERDMAN_3471

4. 2-phenylacetamide amidohydrolase, EC 3.5.1.4
   H(+) + H2O + 2-phenylacetamide <-> H(+) + NH4(+) + phenylacetate  (intracellular)
   Genes: ERDMAN_1410 or ERDMAN_2596 or ERDMAN_3167 or ERDMAN_3476 or ERDMAN_3697

5. L-phenylalanine:NAD+ oxidoreductase (deaminating), EC 1.4.1.20, 1.4.1.9
   H2O + NAD(+) + L-phenylalanine <-> H(+) + NADH(2-) + NH4(+) + keto-phenylpyruvate  (intracellular)
   Genes: ERDMAN_1760 or ERDMAN_2452 or ERDMAN_4137

6. (S)-3-hydroxyacyl-CoA:NAD+ oxidoreductase, EC 1.1.1.157, 1.1.1.35
   H(+) + NADH(2-) + 3-oxoadipyl-CoA(5-) <-> 3-hydroxyadipyl-CoA + NAD(+)  (intracellular)
   Genes: ERDMAN_0513 or ERDMAN_1884 or ERDMAN_0952

7. (3S)-3-hydroxyacyl-CoA hydro-lyase, EC 4.2.1.17
   H2O + 2,3-didehydroadipoyl-CoA <-> 3-hydroxyadipyl-CoA  (intracellular)
   Genes: ERDMAN_0249 or ERDMAN_0501 or ERDMAN_0696 or ERDMAN_0744 or ERDMAN_0746 or ERDMAN_1000 or ERDMAN_1078 or ERDMAN_1194 or ERDMAN_1195 or ERDMAN_1278 or ERDMAN_1279 or ERDMAN_1639 or ERDMAN_2132 or ERDMAN_2733 or ERDMAN_2941 or ERDMAN_3104 or ERDMAN_3326 or ERDMAN_3695 or ERDMAN_3696 or ERDMAN_3855 or ERDMAN_3895 or ERDMAN_4139 or ERDMAN_0952

8. acetaldehyde:NAD+ oxidoreductase (CoA-acetylating), EC 1.2.1.10
   H(+) + NADH(2-) + acetyl-CoA(4-) <-> CoA + acetaldehyde + NAD(+)  (intracellular)
   Genes: ERDMAN_3879

9. L-Phenylalanine:oxygen oxidoreductase (deaminating), EC 1.4.3.2
   H2O + dioxygen + L-phenylalanine <-> NH4(+) + keto-phenylpyruvate + hydrogen peroxide  (intracellular)
   Genes: ERDMAN_1760 or ERDMAN_2452 or ERDMAN_4137

10. L-Phenylalanine:2-oxoglutarate aminotransferase, EC 2.6.1.1, 2.6.1.24, 2.6.1.42, 2.6.1.5, 2.6.1.57, 2.6.1.58, 2.6.1.60, 2.6.1.7, 2.6.1.9
   2-oxoglutarate + L-phenylalanine <-> keto-phenylpyruvate + L-glutamate  (intracellular)
   Genes: ERDMAN_1760 or ERDMAN_2452 or ERDMAN_4137

11. L-phenylalanine:pyruvate aminotransferase, EC 2.6.1.58
   pyruvate + L-phenylalanine <-> keto-phenylpyruvate + L-alanine zwitterion  (intracellular)
   Genes: ERDMAN_1760 or ERDMAN_2452 or ERDMAN_4137

12. L-Phenylalanine:oxygen 2-oxidoreductase (decarboxylating), EC 1.11.1.21, 1.11.1.7
   dioxygen + L-phenylalanine <-> CO(2) + 2-phenylacetamide  (intracellular)
   Genes: ERDMAN_2101

Genes: ERDMAN_3810, ERDMAN_3878, ERDMAN_3880, ERDMAN_3471, ERDMAN_1760, ERDMAN_2452, ERDMAN_4137, ERDMAN_1410, ERDMAN_2596, ERDMAN_3167, ERDMAN_3476, ERDMAN_3697, ERDMAN_2101, ERDMAN_0249, ERDMAN_0501, ERDMAN_0696, ERDMAN_0744, ERDMAN_0746, ERDMAN_1000, ERDMAN_1078, ERDMAN_1194, ERDMAN_1195, ERDMAN_1278, ERDMAN_1279, ERDMAN_1639, ERDMAN_2132, ERDMAN_2733, ERDMAN_2941, ERDMAN_3104, ERDMAN_3326, ERDMAN_3695, ERDMAN_3696, ERDMAN_3855, ERDMAN_3895, ERDMAN_4139, ERDMAN_0952, ERDMAN_0513, ERDMAN_1884, ERDMAN_3879